Aromatic Compounds Degradation, B Ketoadipate pathway in Variovorax paradoxus EPS
Subsystem of EMBL GEMs Variovorax paradoxus EPS, a genome-scale metabolic model of Variovorax paradoxus EPS. It holds 20 reactions and 24 genes.
The model file names no subsystems; reactions are grouped by the subsystem or pathway that their identifiers have in BiGG, VMH, KEGG or MetaCyc, so a group may be only a fragment of its pathway.

- ATP + Coenzyme A + Trans 4 Hydroxycinnamate → AMP + Diphosphate + P coumaroyl CoA C30H38N7O18P3S1 in the cytosol. 4-Coumarate:Coa Ligase (AMP-Forming) (EC 6.2.1.12), encoded by WP_013543434.1.
- H2O + P coumaroyl CoA C30H38N7O18P3S1 → Acetyl-CoA + 4-Hydroxybenzaldehyde in the cytosol. Enoyl CoA hydratasealdolase, no gene assigned.
- 4-Hydroxybenzoate + H+ + Nicotinamide adenine dinucleotide phosphate - reduced + O2 → H2O + Nicotinamide adenine dinucleotide phosphate + 3,4-Dihydroxybenzoate in the cytosol. 4 hydroxybenzoate NADPHoxygen oxidoreductase  3 hydroxylating (EC 1.14.13.33), encoded by WP_013540997.1.
- O2 + 3,4-Dihydroxybenzoate → 2 H+ + Cis,cis-Butadiene-1,2,4-tricarboxylate in the cytosol. Protocatechuate 3 4 dioxygenase (EC 1.13.11.3), encoded by WP_013543532.1 and WP_013543533.1.
- H+ + Cis,cis-Butadiene-1,2,4-tricarboxylate → 4-Carboxymuconolactone in the cytosol. MUCCY kt (EC 5.5.1.2), encoded by WP_013540735.1.
- H+ + 4-Carboxymuconolactone → CO2 + 5-Oxo-4,5-dihydrofuran-2-acetate in the cytosol. 4CMLCL kt (EC 4.1.1.44), encoded by WP_013540736.1.
- Mucolactone ⇌ 5-Oxo-4,5-dihydrofuran-2-acetate in the cytosol. Mucolactone isomerase (EC 5.3.3.4), encoded by WP_013539393.1.
- H2O + 5-Oxo-4,5-dihydrofuran-2-acetate → H+ + 3-Oxoadipate in the cytosol. 3-oxoadipate enol-lactone hydrolase (EC 3.1.1.24), encoded by WP_013540738.1 or WP_013543673.1.
- Succinyl-CoA + 3-Oxoadipate → 3-Oxoadipyl-CoA + Succinate in the cytosol. 3-oxoadipate CoA-transferase (EC 2.8.3.6), encoded by WP_013543504.1 and WP_013543505.1.
- H+ + Nicotinamide adenine dinucleotide - reduced + O2 + Benzoate → Nicotinamide adenine dinucleotide + Cis-1,2-Dihydroxycyclohexa-3,5-diene-1-carboxylate in the cytosol. Benzoate 1,2-dioxygenase (EC 1.14.12.10), encoded by (WP_013539853.1 and WP_013540108.1 and WP_013541021.1) or (WP_013541021.1 and WP_013541022.1 and WP_041942906.1).
- Nicotinamide adenine dinucleotide + Cis-1,2-Dihydroxycyclohexa-3,5-diene-1-carboxylate → CO2 + Nicotinamide adenine dinucleotide - reduced + Catechol in the cytosol. 1,2-dihydrodihydroxybenzoate dehydrogenase (EC 1.3.1.25), encoded by WP_013541446.1.
- O2 + Catechol → 2 H+ + Cis,cis-Muconate in the cytosol. Catechol 1,2-dioxygenase; (EC 1.13.11.1), encoded by WP_013543445.1 or WP_013543700.1.
- H+ + Cis,cis-Muconate ⇌ Mucolactone in the cytosol. Muconate cycloisomerase (EC 5.5.1.1), encoded by WP_013540253.1.
- Nicotinamide adenine dinucleotide + Coniferol → H+ + Nicotinamide adenine dinucleotide - reduced + Coniferyl aldehyde in the cytosol. Coniferyl alcohol dehydrogenase, no gene assigned.
- H2O + Nicotinamide adenine dinucleotide + Coniferyl aldehyde → 2 H+ + Nicotinamide adenine dinucleotide - reduced + Ferulate in the cytosol. Coniferyl aldehyde dehydrogenase (EC 1.2.1.68), encoded by WP_013541906.1.
- ATP + Coenzyme A + Ferulate → AMP + Diphosphate + Feruloyl-CoA in the cytosol. Feruloyl coenzyme A synthetase  AMP forming (EC 6.2.1.34), encoded by WP_013543434.1.
- H2O + Feruloyl-CoA → Acetyl-CoA + Vanillin in the cytosol. Enoyl coa hydratasealdolase (EC 4.1.2.41), no gene assigned.
- H2O + Nicotinamide adenine dinucleotide + Vanillin → 2 H+ + Nicotinamide adenine dinucleotide - reduced + Vanillate in the cytosol. VanillinNAD oxidoreductase (EC 1.2.1.67), no gene assigned.
- H+ + Nicotinamide adenine dinucleotide - reduced + O2 + Vanillate → Formaldehyde + H2O + Nicotinamide adenine dinucleotide + 3,4-Dihydroxybenzoate in the cytosol. Vanillateoxygen oxidoreductase  demethylating (EC 1.14.13.82), encoded by WP_013540366.1 and WP_013541993.1.
- 3-Dehydroshikimate → H2O + 3,4-Dihydroxybenzoate in the cytosol. Dehydroshikimate dehydratase (EC 4.2.1.118), encoded by WP_013540739.1.